Path2Models BMID000000140577: Porphyrin and chlorophyll metabolism
Organism: Muricauda ruestringensis (strain DSM 13258 / LMG 19739 / B1)
30 reactions and 36 genes.
The model assigns no subsystems; reactions are grouped by the KEGG pathway of their KEGG reaction, so a group may be only a fragment of its pathway. Arrows are two-way because the pipeline did not curate directions.

reaction | equation | compartment | EC | gene rule | PMID
protoheme IX farnesyltransferase | H2O + heme b + Farnesyl diphosphate <=> diphosphate(3-) + ferroheme o | intracellular | 2.5.1.- | Murru_1872 or MetaCyc_GI6V_1896_MONOMER | -
R07412 | ferroheme o <=> heme a | intracellular | - | Murru_0343 | -
L-glutamate:tRNA(Glu) ligase (AMP-forming) | ATP + L-glutamate + tRNA(Glu) <=> diphosphate(3-) + AMP + L-glutamyl-tRNA(Glu) | intracellular | 6.1.1.17, 6.1.1.24 | Murru_1329 or MetaCyc_GI6V_1346_MONOMER | -
L-glutamate-semialdehyde: NADP+ oxidoreductase(L-glutamyl-tRNA(Glu)-forming) | H(+) + NADPH + L-glutamyl-tRNA(Glu) <=> (S)-4-amino-5-oxopentanoic acid zwitterion + NADP(+) + tRNA(Glu) | intracellular | 1.2.1.70 | Murru_1491 or MetaCyc_GI6V_1508_MONOMER | -
(S)-4-Amino-5-oxopentanoate 4,5-aminomutase | 5-aminolevulinate <=> (S)-4-amino-5-oxopentanoic acid zwitterion | intracellular | 5.4.3.8 | Murru_0800 or MetaCyc_GI6V_812_MONOMER | -
magnesium-protoporphyrin-IX 13-monomethyl ester,NADPH:oxygen oxidoreductase (hydroxylating) | H2O + NADP(+) + 131-hydroxy-magnesium-protoporphyrin IX 13-monomethyl ester <=> H(+) + dioxygen + NADPH + magnesium-protoporphyrin IX 13-monomethyl ester | intracellular | 1.14.13.81 | - | -
S-adenosyl-L-methionine:magnesium-protoporphyrin-IX O-methyltransferase | S-adenosyl-L-homocysteine + magnesium-protoporphyrin IX 13-monomethyl ester <=> S-adenosyl-L-methionine + Mg-protoporphyrin | intracellular | 2.1.1.11 | - | -
coproporphyrinogen-III:S-adenosyl-L-methionine oxidoreductase(decarboxylating) | 2 CO(2) + 2 5'-deoxyadenosine + protoporphyrinogen(2-) + 2 L-methionine zwitterion <=> 2 S-adenosyl-L-methionine + coproporphyrinogen III(4-) | intracellular | 1.3.99.22 | Murru_1738 or Murru_1785 or Murru_1486 or MetaCyc_GI6V_1759_MONOMER or MetaCyc_GI6V_1807_MONOMER | -
S-adenosyl-L-methionine:uroporphyrin-III C-methyltransferase | H(+) + 2 S-adenosyl-L-homocysteine + dihydrosirohydrochlorin <=> 2 S-adenosyl-L-methionine + uroporphyrinogen III(8-) | intracellular | 2.1.1.107 | Murru_1962 or Murru_2740 | -
Uroporphyrinogen-III carboxy-lyase | 4 H(+) + uroporphyrinogen III(8-) <=> 4 CO(2) + coproporphyrinogen III(4-) | intracellular | 4.1.1.37 | Murru_1488 or MetaCyc_GI6V_1505_MONOMER | -
Coproporphyrinogen:oxygen oxidoreductase(decarboxylating) | 2 H(+) + dioxygen + coproporphyrinogen III(4-) <=> 2 CO(2) + 2 H2O + protoporphyrinogen(2-) | intracellular | 1.3.3.3 | Murru_1486 or Murru_1738 or Murru_1785 or MetaCyc_GI6V_1503_MONOMER | -
Uroporphyrinogen I carboxy-lyase | 4 H(+) + uroporphyrinogen I <=> 4 CO(2) + coproporphyrinogen I | intracellular | 4.1.1.37 | Murru_1488 or MetaCyc_GI6V_1505_MONOMER | -
protoporphyrinogen IX:menaquinone oxidoreductase | Protoporphyrin + 3 Menaquinol <=> protoporphyrinogen(2-) + 3 Menaquinone | intracellular | 1.3.5.3 | Murru_0458 | -
protoporphyrinogen-IX:oxygen oxidoreductase | 3 hydrogen peroxide + Protoporphyrin <=> protoporphyrinogen(2-) + 3 dioxygen | intracellular | 1.3.3.4 | Murru_0458 or MetaCyc_GI6V_1433_MONOMER | -
Fe(II):oxygen oxidoreductase | 4 H(+) + 4 Fe(2+) + dioxygen <=> 4 Fe(3+) + 2 H2O | intracellular | 1.16.3.1 | Murru_1003 | -
magnesium-protoporphyrin-IX 13-monomethyl ester,NADPH:oxygen oxidoreductase (hydroxylating) | 2 H2O + NADP(+) + 131-oxo-magnesium-protoporphyrin IX 13-monomethyl ester <=> H(+) + dioxygen + NADPH + 131-hydroxy-magnesium-protoporphyrin IX 13-monomethyl ester | intracellular | 1.14.13.81 | - | -
magnesium-protoporphyrin-IX 13-monomethyl ester,NADPH:oxygen oxidoreductase (hydroxylating) | 2 H2O + NADP(+) + divinyl protochlorophyllide a <=> H(+) + dioxygen + NADPH + 131-oxo-magnesium-protoporphyrin IX 13-monomethyl ester | intracellular | 1.14.13.81 | - | -
Hydroxymethylbilane hydro-lyase(cyclizing) | H2O + uroporphyrinogen III(8-) <=> preuroporphyrinogen(8-) | intracellular | 4.2.1.75 | Murru_0997 or Murru_1489 | -
porphobilinogen:(4-[2-carboxyethyl]-3-[carboxymethyl]pyrrol-2-yl)methyltransferase (hydrolysing) | H2O + 4 porphobilinogen(1-) <=> 4 NH4(+) + preuroporphyrinogen(8-) | intracellular | 2.5.1.61, 4.2.1.24, 4.3.1.8 | Murru_1490 | -
Magnesium-protoporphyrin IX chelatase | H2O + ATP + Mg(2+) + Protoporphyrin <=> 3 H(+) + ADP + phosphate + Mg-protoporphyrin | intracellular | 6.6.1.1 | Murru_3123 or MetaCyc_GI6V_3169_MONOMER or MetaCyc_GI6V_3306_MONOMER | -
Chlorophyllide-a:NADP+ 7,8-oxidoreductase | H(+) + NADPH + monovinyl protochlorophyllide a <=> NADP(+) + chlorophyllide a | intracellular | 1.3.1.33 | - | -
ATP-dependent ferredoxin:protochlorophyllide-a 7,8-oxidoreductase | reduced ferredoxin + 2 ATP + chlorophyllide a <=> oxidized ferredoxin + 2 ADP + 2 phosphate + monovinyl protochlorophyllide a | intracellular | 1.3.7.7 | - | -
chlorophyllide-a:NADP+ oxidoreductase | H(+) + NADPH + divinyl protochlorophyllide a <=> NADP(+) + monovinyl protochlorophyllide a | intracellular | 1.3.1.33, 1.3.1.75 | - | -
protoheme ferro-lyase (protoporphyrin-forming) | 2 H(+) + heme b <=> Fe(2+) + Protoporphyrin | intracellular | 4.99.1.1 | Murru_1496 or MetaCyc_GI6V_1513_MONOMER | -
S-Adenosyl-L-methionine:uroporphyrin-III C-methyltransferase | H(+) + 2 H(+) + siroheme <=> Fe(2+) + sirohydrochlorin | intracellular | 4.99.1.4 | Murru_1681 or MetaCyc_GI6V_1701_MONOMER | -
S-Adenosyl-L-methionine:uroporphyrin-III C-methyltransferase | H(+) + NADH(2-) + sirohydrochlorin <=> NAD(+) + dihydrosirohydrochlorin | intracellular | 1.3.1.76, 2.1.1.107 | Murru_1681 | -
5-aminolevulinate hydro-lyase (adding 5-aminolevulinate and cyclizing; porphobilinogen-forming) | H(+) + 2 H2O + porphobilinogen(1-) <=> 2 5-aminolevulinate | intracellular | 4.2.1.24 | Murru_1482 or MetaCyc_GI6V_1499_MONOMER | -
ATP:cob(I)alamin Co-beta-adenosyltransferase | H(+) + ATP + cob(I)alamin <=> triphosphate(4-) + adenosylcobalamin | intracellular | 2.5.1.17 | MetaCyc_GI6V_313_MONOMER | -
ATP:cobinamide Cobeta-adenosyltransferase | H(+) + cob(I)inamide + ATP <=> triphosphate(4-) + adenosylcobinamide | intracellular | 2.5.1.17 | MetaCyc_GI6V_313_MONOMER | -
R05224 | 2 H2O + 2 ATP + 2 L-glutamine zwitterion + hydrogenobyrinate <=> 2 H(+) + 2 ADP + 2 L-glutamate + 2 phosphate + hydrogenobyrinate a,c-diamide | intracellular | 6.3.5.9 | MetaCyc_GI6V_251_MONOMER | -

Genes: Murru_1738, Murru_1785, Murru_1486, MetaCyc_GI6V_1759_MONOMER, MetaCyc_GI6V_1807_MONOMER, MetaCyc_GI6V_1503_MONOMER, Murru_1872, MetaCyc_GI6V_1896_MONOMER, Murru_1496, MetaCyc_GI6V_1513_MONOMER, Murru_1003, Murru_3123, MetaCyc_GI6V_3169_MONOMER, MetaCyc_GI6V_3306_MONOMER, Murru_1488, MetaCyc_GI6V_1505_MONOMER, Murru_0997, Murru_1489, Murru_1962, Murru_2740, Murru_1490, Murru_1482, MetaCyc_GI6V_1499_MONOMER, Murru_0800, MetaCyc_GI6V_812_MONOMER, Murru_1491, MetaCyc_GI6V_1508_MONOMER, Murru_1329, MetaCyc_GI6V_1346_MONOMER, Murru_1681, MetaCyc_GI6V_1701_MONOMER, Murru_0343, Murru_0458, MetaCyc_GI6V_1433_MONOMER, MetaCyc_GI6V_313_MONOMER, MetaCyc_GI6V_251_MONOMER